1263757.3 (emmamglass/PATHGENN): Phenylalanine metabolism
Organism: Mycoplasmoides pneumoniae 54524
6 reactions and 5 genes.
The model file names no subsystems; reactions are grouped by the subsystem or pathway that their identifiers have in BiGG, VMH, KEGG or MetaCyc, so a group may be only a fragment of its pathway.
The model names genes by KEGG entries, such as mdv:C5Q96_00430. These are probably homologs, not this organism's own genes.

1. Phenylalanine Transaminase (rxn38254_c), EC 2.6.1.1, 2.6.1.5, 2.6.1.57
   Phenylpyruvate + L-Glutamate <-> L-Phenylalanine + 2-Oxoglutarate  (cytosol)
   Genes: mdv:C5Q96_00430

2. 2-phenylacetamide amidohydrolase (rxn32389_c), EC 3.5.1.4
   2-Phenylacetamide + H2O + H+ <-> PACT + NH3  (cytosol)
   Genes: lagg:B0E33_10030

3. Phenylacetate-Coa Ligase (rxn30045_c), EC 6.2.1.30
   ATP + CoA + PACT -> Phenylacetyl-CoA + PPi + AMP + 2 H+  (cytosol)
   Genes: dba:Dbac_1405

4. 2-hydroxy-6-ketononotrienedioate hydrolase (rxn04604_c), EC 3.7.1.-, 3.7.1.14
   2-Hydroxy-6-ketononatrienedioate + H2O -> Oxopent-4-enoate + H+ + Fumarate  (cytosol)
   Genes: ise:JBKA6_1391

5. 2-Hydroxy-6-Oxonona-2,4-Diene-1,9-Dioate Succinylhydrolase (rxn01895_c), EC 3.7.1.-, 3.7.1.14
   2-Hydroxy-6-oxonona-2,4-diene-1,9-dioate + H2O -> Succinate + H+ + Oxopent-4-enoate  (cytosol)
   Genes: ise:JBKA6_1391

6. 2,3-Dehydroadipyl-Coa Hydratase (rxn37816_c), EC 4.2.1.17
   (3S)-3-Hydroxyadipyl-CoA <-> 5-Carboxy-2-pentenoyl-CoA + H2O  (cytosol)
   Genes: dex:HWD60_13890

Genes: mdv:C5Q96_00430, lagg:B0E33_10030, ise:JBKA6_1391, dex:HWD60_13890, dba:Dbac_1405